Lactobacillus gasseri strain AL5 (Tjmoutinho/Lactobacillus): Tryptophan metabolism
Organism: Lactobacillus gasseri
5 reactions and 2 genes.
The model file names no subsystems; reactions are grouped by the subsystem or pathway that their identifiers have in BiGG, VMH, KEGG or MetaCyc, so a group may be only a fragment of its pathway.

1. 5-Hydroxykynurenamine decarboxy-lyase, EC 4.1.1.28
   CO2 + 5-Hydroxykynurenamine <=> H+ + 5-Hydroxykynurenine  (cytosol)
   Genes: 1596__SBML_DOT2SBML_DOT__peg_._1017

2. L-Tryptophan decarboxy-lyase, EC 4.1.1.105, 4.1.1.28
   L-Tryptophan + H+ => CO2 + Tryptamine  (cytosol)
   Genes: 1596__SBML_DOT2SBML_DOT__peg_._1017

3. rxn03366, EC 1.2.1.-
   H2O + NADP + 5-(2'-Formylethyl)-4,6-dihydroxypicolinate <=> NADPH + 2 H+ + 5-(2'-Carboxyethyl)-4,6-dihydroxypicolinate  (cytosol)
   Genes: 1596__SBML_DOT2SBML_DOT__peg_._1027

4. rxn03365, EC 1.2.1.-
   H2O + NAD + 5-(2'-Formylethyl)-4,6-dihydroxypicolinate <=> NADH + 2 H+ + 5-(2'-Carboxyethyl)-4,6-dihydroxypicolinate  (cytosol)
   Genes: 1596__SBML_DOT2SBML_DOT__peg_._1027

5. 5-Hydroxy-L-tryptophan decarboxy-lyase, EC 4.1.1.28
   H+ + 5-Hydroxy-L-tryptophan <=> CO2 + Serotonin  (cytosol)
   Genes: 1596__SBML_DOT2SBML_DOT__peg_._1017